A KEGG organism pathway
Organism: Wolbachia endosymbiont of Drosophila aff. chauvacae BK-2020 (Prokaryotes > Bacteria > Alphaproteobacteria > Wolbachia)
Derived from the reference map by orthology, which does not show that the pathway is active here.

[Genes]
  R0F62_00510: TolC family protein [K12340]
  R0F62_05645: secretion system protein [K02453]
  secD (R0F62_00425): protein translocase subunit SecD [K03072]
  secF (R0F62_06200): protein translocase subunit SecF [K03074]
  secE (R0F62_00725): preprotein translocase subunit SecE [K03073]
  secG (R0F62_05500): preprotein translocase subunit SecG [K03075]
  secY (R0F62_05075): preprotein translocase subunit SecY [K03076]
  yajC (R0F62_05760): preprotein translocase subunit YajC [K03210]
  yidC (R0F62_06190): membrane protein insertase YidC [K03217]
  secA (R0F62_05830): preprotein translocase subunit SecA [K03070; EC 7.4.2.8]
  ftsY (R0F62_03025): signal recognition particle-docking protein FtsY [K03110]
  secB (R0F62_00330): protein-export chaperone SecB [K03071]
  ffh (R0F62_02025): signal recognition particle protein [K03106; EC 3.6.5.4]
  R0F62_00085: twin-arginine translocase TatA/TatE family subunit [K03116]
  tatC (R0F62_05410): twin-arginine translocase subunit TatC [K03118]
  R0F62_03185: type IV secretion system protein VirB3 [K03198]
  virB9 (R0F62_00785): P-type conjugative transfer protein VirB9 [K03204]
  virB9 (R0F62_01920): P-type conjugative transfer protein VirB9 [K03204]
  R0F62_03195: type IV secretion system protein [K03201]
  R0F62_03200: type IV secretion system protein [K03201]
  R0F62_03205: type IV secretion system protein [K03201]
  R0F62_03210: type IV secretion system protein [K03201]
  R0F62_00790: type IV secretion system protein [K03203]
  R0F62_03390: conjugal transfer protein TraJ [K03203]
  R0F62_00780: TrbI/VirB10 family protein [K03195]
  R0F62_01555: type VI secretion protein [K03199; EC 7.4.2.8]
  R0F62_03190: VirB4 family type IV secretion/conjugal transfer ATPase [K03199; EC 7.4.2.8]
  virB11 (R0F62_00775): P-type DNA transfer ATPase VirB11 [K03196; EC 7.4.2.8]
  R0F62_00770: type IV secretory system conjugative DNA transfer family protein [K03205; EC 7.4.2.8]

Name of this pathway: Bacterial secretion system - Wolbachia endosymbiont of Drosophila aff. chauvacae BK-2020
KEGG pathway wedc03070
Class: Environmental Information Processing > Membrane transport
